One subsystem of modelseedpy_model (C-CoMP-STC/GEM-mit1002), a genome-scale metabolic model of an organism or community that the file does not name: 8 reactions and 16 genes.
The model file names no subsystems; reactions are grouped by the subsystem or pathway that their identifiers have in BiGG, VMH, KEGG or MetaCyc, so a group may be only a fragment of its pathway.

- 2-Phenylacetamide + H2O + H+ ⇌ PACT + NH3 in the cytosol. 2-phenylacetamide amidohydrolase (EC 3.5.1.4), encoded by 3639.
- Acetaldehyde + NAD + CoA ⇌ NADH + Acetyl-CoA + H+ in the cytosol. acetaldehyde:NAD+ oxidoreductase (CoA-acetylating) (EC 1.2.1.10), encoded by 358 or 1446 or 1394 or 3149 or 616.
- Tetrahydrobiopterin + O2 + L-Phenylalanine → Dihydrobiopterin + H2O + L-Tyrosine in the cytosol. L-Phenylalanine,tetrahydrobiopterin:oxygen oxidoreductase (4-hydroxylating) (EC 1.14.16.1), encoded by 1115.
- (3S)-3-Hydroxyadipyl-CoA + NAD + 4 H+ ⇌ NADH + 3-Oxoadipyl-CoA in the cytosol. (S)-3-hydroxyacyl-CoA:NAD+ oxidoreductase (EC 1.1.1.157, 1.1.1.35), encoded by 1681 or 555 or 1248.
- Pyruvate + Acetaldehyde ⇌ 4-Hydroxy-2-oxovalerate in the cytosol. 4-hydroxy-2-oxopentanoate pyruvate-lyase (acetaldehyde-forming) (EC 4.1.3.39), encoded by 2018.
- H2O + Oxopent-4-enoate → 4-Hydroxy-2-oxovalerate in the cytosol. 2-oxopent-4-enoate hydratase (EC 4.2.1.80), encoded by 3231.
- 2-Oxoglutarate + L-Phenylalanine ⇌ L-Glutamate + Phenylpyruvate in the cytosol. L-Phenylalanine:2-oxoglutarate aminotransferase (EC 2.6.1.1, 2.6.1.5, 2.6.1.57), encoded by 2548 or 2073 or 2183.
- Phenylpyruvate + O2 → 2-Hydroxyphenylacetate + CO2 in the cytosol. Phenylpyruvate:oxygen oxidoreductase (hydroxylating,decarboxylating) (EC 1.13.11.27), encoded by 1490.

Subsystem: Phenylalanine metabolism